Beta oxidation of odd-chain fatty acids (mitochondrial) in Homo sapiens
Subsystem of blankName (kaist-sbml/BtaSBML2964), a genome-scale metabolic model of Homo sapiens. It holds 38 reactions and 12 genes.

1. MAR03170, EC 1.3.8.7, 1.3.8.8, 1.3.8.9, 1.3.99.-
   FAD + heneicosanoyl-CoA => (2E)-heneicosenoyl-CoA + FADH2  (mitochondria)
   Genes: ACADM or ACADVL or ACAD9 or ACADL

2. MAR03171, EC 4.2.1.17
   (2E)-heneicosenoyl-CoA + H2O => 3-hydroxyheneicosanoyl-CoA  (mitochondria)
   Genes: EHHADH or ECHS1 or HADHA

3. MAR03172, EC 1.1.1.35, 1.1.1.211
   3-hydroxyheneicosanoyl-CoA + NAD+ => 3-oxoheneicosanoyl-CoA + H+ + NADH  (mitochondria)
   Genes: HADH or HSD17B10 or HADHA

4. MAR03173, EC 2.3.1.16, 1.1.1.211
   3-oxoheneicosanoyl-CoA + CoA => acetyl-CoA + nonadecanoyl-CoA  (mitochondria)
   Genes: (HADHA and HADHB) or ACAA2

5. MAR03174, EC 1.3.8.7, 1.3.8.8, 1.3.8.9, 1.3.99.-
   FAD + nonadecanoyl-CoA => (2E)-nonadecenoyl-CoA + FADH2  (mitochondria)
   Genes: ACADM or ACADVL or ACAD9 or ACADL

6. MAR03175, EC 4.2.1.17
   (2E)-nonadecenoyl-CoA + H2O => 3-hydroxynonadecanoyl-CoA  (mitochondria)
   Genes: EHHADH or ECHS1 or HADHA

7. MAR03176, EC 1.1.1.35, 1.1.1.211
   3-hydroxynonadecanoyl-CoA + NAD+ => 3-oxononadecanoyl-CoA + H+ + NADH  (mitochondria)
   Genes: HADH or HSD17B10 or HADHA

8. MAR03177, EC 2.3.1.16, 1.1.1.211
   3-oxononadecanoyl-CoA + CoA => acetyl-CoA + heptadecanoyl-CoA  (mitochondria)
   Genes: (HADHA and HADHB) or ACAA2

9. MAR03178, EC 1.3.8.7, 1.3.8.8, 1.3.8.9, 1.3.99.-
   FAD + heptadecanoyl-CoA => (2E)-heptadecenoyl-CoA + FADH2  (mitochondria)
   Genes: ACADM or ACADVL or ACAD9 or ACADL

10. MAR03179, EC 4.2.1.17
   (2E)-heptadecenoyl-CoA + H2O => 3-hydroxyheptadecanoyl-CoA  (mitochondria)
   Genes: EHHADH or ECHS1 or HADHA

11. MAR03180, EC 1.1.1.35, 1.1.1.211
   3-hydroxyheptadecanoyl-CoA + NAD+ => 3-oxoheptadecanoyl-CoA + H+ + NADH  (mitochondria)
   Genes: HADH or HSD17B10 or HADHA

12. MAR03181, EC 2.3.1.16, 1.1.1.211
   3-oxoheptadecanoyl-CoA + CoA => acetyl-CoA + pentadecanoyl-CoA  (mitochondria)
   Genes: (HADHA and HADHB) or ACAA2

13. MAR03182, EC 1.3.8.7, 1.3.8.8, 1.3.8.9, 1.3.99.-
   FAD + pentadecanoyl-CoA => (2E)-pentadecenoyl-CoA + FADH2  (mitochondria)
   Genes: ACADM or ACADVL or ACAD9 or ACADL

14. MAR03183, EC 4.2.1.17
   (2E)-pentadecenoyl-CoA + H2O => 3-hydroxypentadecanoyl-CoA  (mitochondria)
   Genes: EHHADH or ECHS1 or HADHA

15. MAR03184, EC 1.1.1.35, 1.1.1.211
   3-hydroxypentadecanoyl-CoA + NAD+ => 3-oxopentadecanoyl-CoA + H+ + NADH  (mitochondria)
   Genes: HADH or HSD17B10 or HADHA

16. MAR03185, EC 2.3.1.16, 1.1.1.211
   3-oxopentadecanoyl-CoA + CoA => acetyl-CoA + tridecanoyl-CoA  (mitochondria)
   Genes: (HADHA and HADHB) or ACAA2

17. MAR03186, EC 1.3.8.7, 1.3.8.8, 1.3.8.9, 1.3.99.-
   FAD + tridecanoyl-CoA => (2E)-tridecenoyl-CoA + FADH2  (mitochondria)
   Genes: ACADM or ACADVL or ACAD9 or ACADL

18. MAR03187, EC 4.2.1.17
   (2E)-tridecenoyl-CoA + H2O => 3-hydroxytridecanoyl-CoA  (mitochondria)
   Genes: EHHADH or ECHS1 or HADHA

19. MAR03188, EC 1.1.1.35, 1.1.1.211
   3-hydroxytridecanoyl-CoA + NAD+ => 3-oxotridecanoyl-CoA + H+ + NADH  (mitochondria)
   Genes: HADH or HSD17B10 or HADHA

20. MAR03189, EC 2.3.1.16, 1.1.1.211
   3-oxotridecanoyl-CoA + CoA => acetyl-CoA + undecanoyl-CoA  (mitochondria)
   Genes: (HADHA and HADHB) or ACAA2

21. MAR03190, EC 1.3.8.7, 1.3.99.-
   FAD + undecanoyl-CoA => (2E)-undecenoyl-CoA + FADH2  (mitochondria)
   Genes: ACADM or ACAD9

22. MAR03191, EC 4.2.1.17
   (2E)-undecenoyl-CoA + H2O => 3-hydroxyundecanoyl-CoA  (mitochondria)
   Genes: EHHADH or ECHS1 or HADHA

23. MAR03192, EC 1.1.1.35, 1.1.1.211
   3-hydroxyundecanoyl-CoA + NAD+ => 3-oxoundecanoyl-CoA + H+ + NADH  (mitochondria)
   Genes: HADH or HSD17B10 or HADHA

24. MAR03193, EC 2.3.1.16, 1.1.1.211
   3-oxoundecanoyl-CoA + CoA => acetyl-CoA + nonanoyl-CoA  (mitochondria)
   Genes: (HADHA and HADHB) or ACAA2

25. MAR03194, EC 1.3.8.7, 1.3.99.-
   FAD + nonanoyl-CoA => (2E)-nonenoyl-CoA + FADH2  (mitochondria)
   Genes: ACADM or ACAD9

26. MAR03195, EC 4.2.1.17
   (2E)-nonenoyl-CoA + H2O => 3-hydroxynonanoyl-CoA  (mitochondria)
   Genes: EHHADH or ECHS1 or HADHA

27. MAR03196, EC 1.1.1.35, 1.1.1.211
   3-hydroxynonanoyl-CoA + NAD+ => 3-oxononanoyl-CoA + H+ + NADH  (mitochondria)
   Genes: HADH or HSD17B10 or HADHA

28. MAR03197, EC 2.3.1.16, 1.1.1.211
   3-oxononanoyl-CoA + CoA => acetyl-CoA + heptanoyl-CoA  (mitochondria)
   Genes: (HADHA and HADHB) or ACAA2

29. MAR03198, EC 1.3.8.7, 1.3.99.-
   FAD + heptanoyl-CoA => (2E)-heptenoyl-CoA + FADH2  (mitochondria)
   Genes: ACADM or ACAD9

30. MAR03199, EC 4.2.1.17
   (2E)-heptenoyl-CoA + H2O => 3-hydroxyheptanoyl-CoA  (mitochondria)
   Genes: EHHADH or ECHS1 or HADHA

31. MAR03200, EC 1.1.1.35, 1.1.1.211
   3-hydroxyheptanoyl-CoA + NAD+ => 3-oxoheptanoyl-CoA + H+ + NADH  (mitochondria)
   Genes: HADH or HSD17B10 or HADHA

32. MAR03201, EC 2.3.1.16, 1.1.1.211
   3-oxoheptanoyl-CoA + CoA => acetyl-CoA + pentanoyl-CoA  (mitochondria)
   Genes: (HADHA and HADHB) or ACAA2

33. MAR03202, EC 1.3.8.5
   FAD + pentanoyl-CoA => (2E)-pentenoyl-CoA + FADH2  (mitochondria)
   Genes: ACADSB

34. MAR03203, EC 4.2.1.17
   (2E)-pentenoyl-CoA + H2O => 3-hydroxypentanoyl-CoA  (mitochondria)
   Genes: EHHADH or ECHS1 or HADHA

35. MAR03204, EC 1.1.1.35, 1.1.1.211
   3-hydroxypentanoyl-CoA + NAD+ => 3-oxopentanoyl-CoA + H+ + NADH  (mitochondria)
   Genes: HADH or HSD17B10 or HADHA

36. acetyl-CoA:propanoyl-CoA 2-C-acetyltransferase (MAR03205), EC 2.3.1.16, 1.1.1.211
   3-oxopentanoyl-CoA + CoA => acetyl-CoA + propanoyl-CoA  (mitochondria)
   Genes: (HADHA and HADHB) or ACAA2
   KEGG R00927

37. MAR03396
   (10Z)-heptadecenoyl-CoA + 7 CoA + 6 FAD + 7 H2O + 7 NAD+ => 7 acetyl-CoA + 6 FADH2 + 7 H+ + 7 NADH + propanoyl-CoA  (mitochondria)

38. MAR03397
   9-heptadecenoyl-CoA + 7 CoA + 6 FAD + 7 H2O + 7 NAD+ => 7 acetyl-CoA + 6 FADH2 + 7 H+ + 7 NADH + propanoyl-CoA  (mitochondria)

Genes: ACADM, ACADVL, ACAD9, ACADL, EHHADH, ECHS1, HADHA, HADH, HSD17B10, HADHB, ACAA2, ACADSB